525284.18 (emmamglass/Gardnerella_Pangenome): Pyrimidine metabolism
Organism: Gardnerella vaginalis ATCC 14019
38 reactions and 51 genes.
The model file names no subsystems; reactions are grouped by the subsystem or pathway that their identifiers have in BiGG, VMH, KEGG or MetaCyc, so a group may be only a fragment of its pathway.
Gene identifiers with a prefix, such as gvg:HMPREF0421_20736, appear to be sequence matches in KEGG and can belong to other species.

reaction | equation | compartment | EC | gene rule | PMID
Deoxycytidine Triphosphate:Dna Deoxynucleotidyltransferase (Dna-Directed) | PPi -> dCTP | cytosol | 2.7.7.7 | gvg:HMPREF0421_20736 or gvg:HMPREF0421_20270 or brm:Bmur_2247 or gvg:HMPREF0421_20519 or hho:HydHO_0530 or gvg:HMPREF0421_20044 or sti:Sthe_0940 or gvg:HMPREF0421_20779 or sphd:HY78_02190 or gvg:HMPREF0421_21184 or gvg:HMPREF0421_20562 or gvg:HMPREF0421_20127 | -
Dctp Deaminase | H2O + H+ + dCTP <-> NH3 + dUTP | cytosol | 3.5.4.13 | gvg:HMPREF0421_20194 | -
Dutp Pyrophosphatase | dUTP + H2O -> dUMP + PPi + 2 H+ | cytosol | 3.6.1.19, 3.6.1.23 | htq:FRZ44_51300 or cst:CLOST_0588 or gvg:HMPREF0421_20624 or gvg:HMPREF0421_20398 | -
5'-Nucleotidase (Dump) | H2O + dUMP -> Deoxyuridine + Phosphate | cytosol | 3.1.3.5 | bih:BIP78_1623 | -
deoxyuridine:orthophosphate 2-deoxy-D-ribosyltransferase | Phosphate + Deoxyuridine <-> Uracil + deoxyribose-1-phosphate | cytosol | 2.4.2.1, 2.4.2.23, 2.4.2.3 | psyt:DSAG12_03462 | -
UMP diphosphorylase | Uracil + PRPP -> PPi + H+ + UMP | cytosol | 2.4.2.9 | gvg:HMPREF0421_20089 | -
Rxnqt-4150 | UMP + H2O -> Uridine + Phosphate | cytosol | 3.1.3.5 | bih:BIP78_1623 | -
Uridine:Phosphate Alpha-D-Ribosyltransferase | Phosphate + Uridine <-> Uracil + Ribose 1-phosphate | cytosol | 2.4.2.2, 2.4.2.3 | psyt:DSAG12_03462 | -
Ump Kinase | ATP + H+ + UMP <-> ADP + UDP | cytosol | 2.7.4.14, 2.7.4.22, 2.7.4.4 | gvg:HMPREF0421_20809 or ske:Sked_19860 | -
5,10-Methylenetetrahydrofolate:dUMP C-methyltransferase | 5-10-Methylenetetrahydrofolate + dUMP -> Dihydrofolate + dTMP | cytosol | 2.1.1.45 | gvg:HMPREF0421_20547 | -
5'-nucleotidase (dTMP) | dTMP + H2O -> Thymidine + Phosphate | cytosol | 3.1.3.35, 3.1.3.5 | bih:BIP78_1623 | -
Thymidylate Kinase | ATP + H+ + dTMP <-> dTDP + ADP | cytosol | 2.7.4.12, 2.7.4.13, 2.7.4.9 | gvg:HMPREF0421_20269 | -
ATP:dUMP phosphotransferase | ATP + H+ + dUMP <-> ADP + dUDP | cytosol | 2.7.4.4, 2.7.4.9 | gvg:HMPREF0421_20269 | -
2'-Deoxyuridine 5'-diphosphate:oxidized-thioredoxin | trdrd + UDP <-> dUDP + trdox + H2O | cytosol | 1.17.4.1 | gvg:HMPREF0421_21333 or gvg:HMPREF0421_21332 or mev:Metev_0772 | -
2'-Deoxycytidine diphosphate:oxidized-thioredoxin 2'-oxidoreductase | CDP + trdrd <-> dCDP + H2O + trdox | cytosol | 1.17.4.1 | gvg:HMPREF0421_21333 or gvg:HMPREF0421_21332 or mev:Metev_0772 | -
Cytidylate Kinase | ATP + H+ + dCMP <-> ADP + dCDP | cytosol | 2.7.4.14, 2.7.4.25 | ske:Sked_19860 | -
Thioredoxin Reductase (Nadph) | NADPH + H+ + trdox <-> NADP + trdrd | cytosol | 1.6.4.5, 1.8.1.9 | tsm:ASU32_13775 or tvo:TVG1183005 or gvg:HMPREF0421_20118 or cmr:Cycma_1744 | -
Deoxythymidine Triphosphate:Dna Deoxynucleotidyltransferase (Dna-Directed) | PPi -> TTP | cytosol | 2.7.7.7 | gvg:HMPREF0421_20736 or gvg:HMPREF0421_20270 or brm:Bmur_2247 or gvg:HMPREF0421_20519 or hho:HydHO_0530 or gvg:HMPREF0421_20044 or sti:Sthe_0940 or gvg:HMPREF0421_20779 or sphd:HY78_02190 or gvg:HMPREF0421_21184 or gvg:HMPREF0421_20562 or gvg:HMPREF0421_20127 | -
5'-Nucleotidase (Dcmp) | dCMP + H2O -> Deoxycytidine + Phosphate | cytosol | 3.1.3.-, 3.1.3.5 | bih:BIP78_1623 | -
Cytidine-5'-Monophosphate Phosphohydrolase | H2O + CMP -> Cytidine + Phosphate | cytosol | 3.1.3.5, 3.1.3.91 | bih:BIP78_1623 | -
OPRT | Orotidylic acid + PPi + H+ <-> PRPP + Orotate | cytosol | 2.4.2.10 | bla:BLA_0674 or gvg:HMPREF0421_20753 | -
(S)-Dihydroorotate:Nad+ Oxidoreductase | NAD + S-Dihydroorotate <-> NADH + H+ + Orotate | cytosol | 1.3.1.14, 1.3.3.2 | gvg:HMPREF0421_20752 | -
(S)-dihydroorotate:quinone oxidoreductase | Chinone + S-Dihydroorotate <-> Quinol + Orotate | cytosol | 1.3.5.2 | gvg:HMPREF0421_20395 | -
Polyribonucleotide:Phosphate Uridylyltransferase | Phosphate -> UDP | cytosol | 2.7.7.8 | gvg:HMPREF0421_20335 | -
Polyribonucleotide:Phosphate Cytidylyltransferase | Phosphate -> CDP | cytosol | 2.7.7.8 | gvg:HMPREF0421_20335 | -
Cytidylate Kinase | ATP + CMP + H+ <-> ADP + CDP | cytosol | 2.7.4.14, 2.7.4.25 | ske:Sked_19860 | -
CARBPSYN-RXN | H2O + 2 ATP + L-Glutamine + H2CO3 -> 2 ADP + Phosphate + L-Glutamate + 2 H+ + Carbamoylphosphate | cytosol | 6.3.5.5 | haxi:HAALTHF_04080n or gvg:HMPREF0421_20757 or gvg:HMPREF0421_20758 | -
ASPCARBTRANS-RXN | Carbamoylphosphate + L-Aspartate -> N-Carbamoyl-L-aspartate + Phosphate + H+ | cytosol | 2.1.3.2 | gvg:HMPREF0421_20748 | -
Dihydroorotase | H+ + N-Carbamoyl-L-aspartate <-> H2O + S-Dihydroorotate | cytosol | 3.5.2.3 | gvg:HMPREF0421_20749 | -
UTP:RNA uridylyltransferase | PPi -> UTP | cytosol | 2.7.7.48, 2.7.7.52, 2.7.7.6 | gvg:HMPREF0421_21258 or gvh:HMPREF9231_0803 or gvg:HMPREF0421_21209 or gvg:HMPREF0421_21208 | -
CTP synthase | H2O + ATP + L-Glutamine + UTP -> ADP + Phosphate + L-Glutamate + CTP + 2 H+ | cytosol | 6.3.4.2 | gvg:HMPREF0421_21084 | -
CTP aminohydrolase | H2O + CTP + H+ <-> NH3 + UTP | cytosol | 3.5.4.13 | gvg:HMPREF0421_20194 | -
Utp:Ammonia Ligase (Adp-Forming) | ATP + NH3 + UTP -> ADP + Phosphate + CTP + 2 H+ | cytosol | 6.3.4.2 | gvg:HMPREF0421_21084 | -
Ctp:Rna Cytidylyltransferase (Dna-Directed) | PPi -> CTP | cytosol | 2.7.7.48, 2.7.7.6 | gvg:HMPREF0421_21258 or gvh:HMPREF9231_0803 or gvg:HMPREF0421_21209 or gvg:HMPREF0421_21208 | -
ODCase | H+ + Orotidylic acid -> CO2 + UMP | cytosol | 4.1.1.23 | gvg:HMPREF0421_20759 or gvg:HMPREF0421_20750 | -
Cytidine-5'-Monophosphate Phosphoribohydrolase | H2O + CMP <-> Cytosine + alpha-D-Ribose 5-phosphate | cytosol | 3.2.2.10 | prag:EKN56_03970 | -
ATP:pseudouridine 5'-phosphotransferase | Pseudouridine + ATP <-> Pseudouridine 5'-phosphate + ADP + H+ | cytosol | 2.7.1.83 | gvg:HMPREF0421_21148 | -
P1,P4-Bis(5'-Uridyl)-Tetraphosphate Uridylohydrolase | UppppU + H2O -> UTP + H+ + UMP | cytosol | 3.6.1.17 | pas:Pars_2202 | -